One subsystem of 122 (SBRG/bigg_models), a genome-scale metabolic model of an organism or community that the file does not name: 3 reactions and 5 genes.

reaction | equation | compartment | EC | gene rule | PMID
D Galactosamine transport via PEPPyr  periplasm | Phosphoenolpyruvate [cytosol] + D Galactosamine [periplasm] -> Pyruvate [cytosol] + D Galactosamine 6 phosphate [cytosol] | several | - | EC042_3427 and EC042_3432 and EC042_3433 and EC042_3434 | -
N Acetyl D Galactosamine 6 phosphate isomerase | H2O + D Galactosamine 6 phosphate -> Ammonium + D Tagatose 6 phosphate | cytosol | 3.5.99, 5.3.1.- | EC042_3435 | -
D Galactosamine 6 phosphate isomerase | H2O + N Acetyl D galactosamine 6 phosphate -> Ammonium + D Galactosamine 6 phosphate | cytosol | - | EC042_3435 | -

Genes: EC042_3435, EC042_3427, EC042_3432, EC042_3433, EC042_3434

Subsystem: Alternate Carbon source